# Biosynthesis of cofactors - Schlesneria sphaerica
KEGG pathway sspe01240
Organism: Schlesneria sphaerica (Prokaryotes > Bacteria > Planctomycetota > Schlesneria)
Projected from a reference pathway through KEGG orthologs, so not all of it need apply to this organism.
Only part of this genome's gene assignments is listed here.
Class: Pathway map

Heme biosynthesis, plants and bacteria, glutamate => heme (module M00121, complete in this genome):
1) L-Glutamate => L-Glutamyl-tRNA(Glu). tRNA(Glu) + L-Glutamate + ATP <=> L-Glutamyl-tRNA(Glu) + Diphosphate + AMP (R05578, EC 6.1.1.17). Catalysed by glutamyl-tRNA synthetase: gltX (ACGY09_14270).
2) L-Glutamyl-tRNA(Glu) => (S)-4-Amino-5-oxopentanoate. L-Glutamyl-tRNA(Glu) + NADPH + H+ <=> (S)-4-Amino-5-oxopentanoate + tRNA(Glu) + NADP+ (R04109, EC 1.2.1.70). Catalysed by glutamyl-tRNA reductase: hemA (ACGY09_11645).
3) (S)-4-Amino-5-oxopentanoate => 5-Aminolevulinate. Reaction R02272.
4) 5-Aminolevulinate => Porphobilinogen. 2 5-Aminolevulinate <=> Porphobilinogen + 2 H2O (R00036, EC 4.2.1.24). Catalysed by porphobilinogen synthase: hemB (ACGY09_17440).
5) Porphobilinogen => Hydroxymethylbilane. 4 Porphobilinogen + H2O <=> Hydroxymethylbilane + 4 Ammonia (R00084, EC 2.5.1.61). Catalysed by hydroxymethylbilane synthase: hemC (ACGY09_06110).
6) Hydroxymethylbilane => Uroporphyrinogen III. Hydroxymethylbilane <=> Uroporphyrinogen III + H2O (R03165, EC 4.2.1.75). Catalysed by uroporphyrinogen III methyltransferase / synthase: cobA (ACGY09_21715).
7) Uroporphyrinogen III => Coproporphyrinogen III. Uroporphyrinogen III <=> Coproporphyrinogen III + 4 CO2 (R03197, EC 4.1.1.37). Catalysed by uroporphyrinogen decarboxylase: hemE (ACGY09_11630).
8) Coproporphyrinogen III => Protoporphyrinogen IX. Coproporphyrinogen III + 2 S-Adenosyl-L-methionine <=> Protoporphyrinogen IX + 2 CO2 + 2 L-Methionine + 2 5'-Deoxyadenosine (R06895, EC 1.3.98.3). Catalysed by oxygen-independent coproporphyrinogen III oxidase: hemW (ACGY09_09705).
9) Protoporphyrinogen IX => Protoporphyrin. Protoporphyrinogen IX + 3 Oxygen <=> Protoporphyrin + 3 Hydrogen peroxide (R03222, EC 1.3.3.4). Catalysed by protoporphyrinogen/coproporphyrinogen III oxidase: hemG (ACGY09_11625).
10) Protoporphyrin => Heme. Reaction R00310.

Adenine ribonucleotide biosynthesis, IMP => ADP,ATP (module M00049, complete in this genome):
1) IMP => N6-(1,2-Dicarboxyethyl)-AMP. Reaction R01135.
2) N6-(1,2-Dicarboxyethyl)-AMP => AMP. N6-(1,2-Dicarboxyethyl)-AMP <=> Fumarate + AMP (R01083, EC 4.3.2.2). Catalysed by adenylosuccinate lyase: purB (ACGY09_24235).
3) AMP => ADP. ATP + AMP <=> 2 ADP (R00127, EC 2.7.4.3). Catalysed by adenylate kinase: ACGY09_09630.
4) ADP => ATP. ATP + NDP <=> ADP + Nucleoside triphosphate (R00331, EC 2.7.4.6). Catalysed by nucleoside-diphosphate kinase: ndk (ACGY09_06900).

Lipoic acid biosynthesis, plants and bacteria, octanoyl-ACP => dihydrolipoyl-E2/H (module M00881, complete in this genome):
1) Octanoyl-[acp] => [Lipoyl-carrier protein E2]-N6-octanoyl-L-lysine. Reaction R12427.
2) [Lipoyl-carrier protein E2]-N6-octanoyl-L-lysine => Enzyme N6-(dihydrolipoyl)lysine. [Lipoyl-carrier protein E2]-N6-octanoyl-L-lysine + [Fe-S] cluster scaffold protein carrying a [4Fe-4S]2+ cluster + 2 S-Adenosyl-L-methionine + 2 Reduced [2Fe-2S] ferredoxin + 8 H+ <=> Enzyme N6-(dihydrolipoyl)lysine + [Fe-S] cluster scaffold protein + 2 Hydrogen sulfide + 4 Fe2+ + 2 L-Methionine + 2 5'-Deoxyadenosine + 2 Oxidized [2Fe-2S] ferredoxin (R12423, EC 2.8.1.8). Catalysed by lipoyl synthase: lipA (ACGY09_14240).
3) From the substrate of step 1: Octanoyl-[acp] => [Glycine cleavage system H]-N6-octanoyl-L-lysine. Reaction R12428.
4) [Glycine cleavage system H]-N6-octanoyl-L-lysine => Dihydrolipoylprotein. [Glycine cleavage system H]-N6-octanoyl-L-lysine + [Fe-S] cluster scaffold protein carrying a [4Fe-4S]2+ cluster + 2 S-Adenosyl-L-methionine + 2 Reduced [2Fe-2S] ferredoxin + 8 H+ <=> Dihydrolipoylprotein + [Fe-S] cluster scaffold protein + 2 Hydrogen sulfide + 4 Fe2+ + 2 L-Methionine + 2 5'-Deoxyadenosine + 2 Oxidized [2Fe-2S] ferredoxin (R12424, EC 2.8.1.8). Catalysed by lipoyl synthase: lipA.

NAD biosynthesis, aspartate => quinolinate => NAD (module M00115, partly present):
1) L-Aspartate => Iminoaspartate. L-Aspartate + Oxygen <=> Iminoaspartate + Hydrogen peroxide (R00481, EC 1.4.3.16). Catalysed by L-aspartate oxidase: nadB (ACGY09_03510).
2) Iminoaspartate => Quinolinate. Quinolinate + 2 H2O + Orthophosphate <=> Iminoaspartate + Glycerone phosphate (R04292, EC 2.5.1.72). Catalysed by quinolinate synthase: nadA (ACGY09_24505).
3) Quinolinate => Nicotinate D-ribonucleotide. Nicotinate D-ribonucleotide + Diphosphate + CO2 <=> Quinolinate + 5-Phospho-alpha-D-ribose 1-diphosphate (R03348, EC 2.4.2.19). Catalysed by nicotinate-nucleotide pyrophosphorylase (carboxylating): nadC (ACGY09_14710).
4) Nicotinate D-ribonucleotide => Deamino-NAD+. ATP + Nicotinate D-ribonucleotide <=> Diphosphate + Deamino-NAD+ (R03005, EC 2.7.7.18). Catalysed by nicotinate-nucleotide adenylyltransferase: nadD (ACGY09_23525).
5) Deamino-NAD+ => NAD+. Reaction R00189 or R00257.

Molybdenum cofactor biosynthesis, GTP => molybdenum cofactor (module M00880, partly present):
1) GTP => (8S)-3',8-Cyclo-7,8-dihydroguanosine 5'-triphosphate. GTP + S-Adenosyl-L-methionine + Reduced acceptor <=> (8S)-3',8-Cyclo-7,8-dihydroguanosine 5'-triphosphate + 5'-Deoxyadenosine + L-Methionine + Acceptor (R09394, EC 4.1.99.22). Catalysed by GTP 3',8-cyclase: moaA (ACGY09_13955).
2) (8S)-3',8-Cyclo-7,8-dihydroguanosine 5'-triphosphate => Precursor Z. (8S)-3',8-Cyclo-7,8-dihydroguanosine 5'-triphosphate + H2O <=> Precursor Z + Diphosphate (R11372, EC 4.6.1.17). Catalysed by cyclic pyranopterin monophosphate synthase: moaC (ACGY09_23005).
3) Precursor Z => Molybdopterin. Precursor Z + 2 Thiocarboxy-[sulfur-carrier protein] <=> Molybdopterin + 2 Sulfur-carrier protein (R09395, EC 2.8.1.12). Catalysed by molybdopterin synthase catalytic subunit: ACGY09_13960.
4) Molybdopterin => Adenylated molybdopterin. ATP + Molybdopterin <=> Diphosphate + Adenylated molybdopterin (R09726, EC 2.7.7.75). Catalysed by molybdopterin adenylyltransferase: mog (ACGY09_02045).
5) Adenylated molybdopterin => Molybdoenzyme molybdenum cofactor. Reaction R09735.

Pyrimidine ribonucleotide biosynthesis, UMP => UDP/UTP,CDP/CTP (module M00052, partly present):
1) UMP <=> UDP. ATP + UMP <=> ADP + UDP (R00158, EC 2.7.4.22). Catalysed by uridylate kinase: pyrH (ACGY09_22450).
2) UDP <=> UTP. ATP + UDP <=> ADP + UTP (R00156, EC 2.7.4.6). Catalysed by nucleoside-diphosphate kinase: ndk.
3) UTP => CTP. Reaction R00571 or R00573.
4) CTP <=> CDP. ATP + CDP <=> ADP + CTP (R00570, EC 2.7.4.6). Catalysed by nucleoside-diphosphate kinase: ndk.

C1-unit interconversion, prokaryotes (module M00140, partly present):
1) Tetrahydrofolate => 5,10-Methylenetetrahydrofolate. 5,10-Methylenetetrahydrofolate + Glycine + H2O <=> Tetrahydrofolate + L-Serine (R00945, EC 2.1.2.1). Catalysed by glycine hydroxymethyltransferase: glyA (ACGY09_20955).
2) 5,10-Methylenetetrahydrofolate <=> 5,10-Methenyltetrahydrofolate. 5,10-Methylenetetrahydrofolate + NADP+ <=> 5,10-Methenyltetrahydrofolate + NADPH (R01220, EC 1.5.1.5). Catalysed by methylenetetrahydrofolate dehydrogenase (NADP+) / methenyltetrahydrofolate cyclohydrolase: folD (ACGY09_17650).
3) 5,10-Methenyltetrahydrofolate <=> 10-Formyltetrahydrofolate. 5,10-Methenyltetrahydrofolate + H2O <=> 10-Formyltetrahydrofolate + H+ (R01655, EC 3.5.4.9). Catalysed by methylenetetrahydrofolate dehydrogenase (NADP+) / methenyltetrahydrofolate cyclohydrolase: folD.
4) 10-Formyltetrahydrofolate => Tetrahydrofolate. Reaction R00943.

Pantothenate biosynthesis, valine/L-aspartate => pantothenate (module M00119, partly present):
1) L-Valine <=> 3-Methyl-2-oxobutanoic acid. Reaction R01214.
2) 3-Methyl-2-oxobutanoic acid => 2-Dehydropantoate. 5,10-Methylenetetrahydrofolate + 3-Methyl-2-oxobutanoic acid + H2O <=> Tetrahydrofolate + 2-Dehydropantoate (R01226, EC 2.1.2.11). Catalysed by 3-methyl-2-oxobutanoate hydroxymethyltransferase: panB (ACGY09_01180).
3) 2-Dehydropantoate => (R)-Pantoate. Reaction R02472.
4) New starting compound: L-Aspartate => beta-Alanine. L-Aspartate <=> beta-Alanine + CO2 (R00489, EC 4.1.1.11). Catalysed by aspartate 1-decarboxylase: panD (ACGY09_23940).
5) (R)-Pantoate + beta-Alanine => Pantothenate. ATP + (R)-Pantoate + beta-Alanine <=> AMP + Diphosphate + Pantothenate (R02473, EC 6.3.2.1). Catalysed by pantoate--beta-alanine ligase: panC (ACGY09_06805).

Further reactions:
Uroporphyrinogen III => Precorrin 2. 2 S-Adenosyl-L-methionine + Uroporphyrinogen III <=> 2 S-Adenosyl-L-homocysteine + Precorrin 2 (R03194, EC 2.1.1.107). Catalysed by uroporphyrinogen III methyltransferase / synthase: cobA.
Malonyl-[acp] methyl ester => 3-Ketoglutaryl-[acp] methyl ester. Malonyl-[acp] methyl ester + Malonyl-[acyl-carrier protein] <=> 3-Ketoglutaryl-[acp] methyl ester + CO2 + Acyl-carrier protein (R10115, EC 2.3.1.179). Catalysed by 3-oxoacyl-[acyl-carrier-protein] synthase II: fabF (ACGY09_18945).
3-Ketoglutaryl-[acp] methyl ester => 3-Hydroxyglutaryl-[acp] methyl ester. 3-Ketoglutaryl-[acp] methyl ester + NADPH + H+ <=> 3-Hydroxyglutaryl-[acp] methyl ester + NADP+ (R10116, EC 1.1.1.100). Catalysed by 3-oxoacyl-[acyl-carrier protein] reductase: ACGY09_08265, ACGY09_22285.
Glutaryl-[acp] methyl ester => 3-Ketopimeloyl-[acp] methyl ester. Glutaryl-[acp] methyl ester + Malonyl-[acyl-carrier protein] <=> 3-Ketopimeloyl-[acp] methyl ester + CO2 + Acyl-carrier protein (R10119, EC 2.3.1.179). Catalysed by 3-oxoacyl-[acyl-carrier-protein] synthase II: fabF.
3-Ketopimeloyl-[acp] methyl ester => 3-Hydroxypimeloyl-[acp] methyl ester. 3-Ketopimeloyl-[acp] methyl ester + NADPH + H+ <=> 3-Hydroxypimeloyl-[acp] methyl ester + NADP+ (R10120, EC 1.1.1.100). Catalysed by 3-oxoacyl-[acyl-carrier protein] reductase: ACGY09_08265, ACGY09_22285.
GTP => 2,5-Diamino-6-(5-phospho-D-ribosylamino)pyrimidin-4(3H)-one. GTP + 4 H2O <=> Formate + 2,5-Diamino-6-(5-phospho-D-ribosylamino)pyrimidin-4(3H)-one + 2 Orthophosphate (R00425, EC 3.5.4.25). Catalysed by 3,4-dihydroxy 2-butanone 4-phosphate synthase / GTP cyclohydrolase II: ribA (ACGY09_21210).
2,5-Diamino-6-(5-phospho-D-ribosylamino)pyrimidin-4(3H)-one => 5-Amino-6-(5'-phosphoribosylamino)uracil. 2,5-Diamino-6-(5-phospho-D-ribosylamino)pyrimidin-4(3H)-one + H2O <=> 5-Amino-6-(5'-phosphoribosylamino)uracil + Ammonia (R03459, EC 3.5.4.26). Catalysed by diaminohydroxyphosphoribosylaminopyrimidine deaminase / 5-amino-6-(5-phosphoribosylamino)uracil reductase: ribD (ACGY09_03900).
5-Amino-6-(5'-phosphoribosylamino)uracil => 5-Amino-6-(5'-phospho-D-ribitylamino)uracil. 5-Amino-6-(5'-phospho-D-ribitylamino)uracil + NADP+ <=> 5-Amino-6-(5'-phosphoribosylamino)uracil + NADPH + H+ (R03458, EC 1.1.1.193). Catalysed by diaminohydroxyphosphoribosylaminopyrimidine deaminase / 5-amino-6-(5-phosphoribosylamino)uracil reductase: ribD.
D-Ribulose 5-phosphate => L-3,4-Dihydroxybutan-2-one 4-phosphate. D-Ribulose 5-phosphate <=> L-3,4-Dihydroxybutan-2-one 4-phosphate + Formate (R07281, EC 4.1.99.12). Catalysed by 3,4-dihydroxy 2-butanone 4-phosphate synthase / GTP cyclohydrolase II: ribA.
5-Amino-6-(1-D-ribitylamino)uracil + L-3,4-Dihydroxybutan-2-one 4-phosphate => 6,7-Dimethyl-8-(D-ribityl)lumazine. 5-Amino-6-(1-D-ribitylamino)uracil + L-3,4-Dihydroxybutan-2-one 4-phosphate <=> 6,7-Dimethyl-8-(D-ribityl)lumazine + 2 H2O + Orthophosphate (R04457, EC 2.5.1.78). Catalysed by 6,7-dimethyl-8-ribityllumazine synthase: ribE (ACGY09_16570).
Aminoimidazole ribotide => 4-Amino-2-methyl-5-(phosphooxymethyl)pyrimidine. Aminoimidazole ribotide + S-Adenosyl-L-methionine <=> 4-Amino-2-methyl-5-(phosphooxymethyl)pyrimidine + 5'-Deoxyadenosine + L-Methionine + Formate + CO (R03472, EC 4.1.99.17). Catalysed by phosphomethylpyrimidine synthase: thiC (ACGY09_01295).
Coproporphyrinogen III => Coproporphyrin III. Coproporphyrinogen III + 3 Oxygen <=> Coproporphyrin III + 3 Hydrogen peroxide (R04178, EC 1.3.3.15). Catalysed by protoporphyrinogen/coproporphyrinogen III oxidase: hemG.
Glycine => Iminoglycine. Glycine + Oxygen <=> Iminoglycine + Hydrogen peroxide (R07463, EC 1.4.3.19). Catalysed by glycine oxidase: thiO (ACGY09_20970).
6-(Hydroxymethyl)-7,8-dihydropterin => Dihydropteroate. 6-(Hydroxymethyl)-7,8-dihydropterin + 4-Aminobenzoate <=> Dihydropteroate + H2O (R03066, EC 2.5.1.15). Catalysed by dihydropteroate synthase: folP (ACGY09_05315).
6-Hydroxymethyl-7,8-dihydropterin diphosphate => Dihydropteroate. 6-Hydroxymethyl-7,8-dihydropterin diphosphate + 4-Aminobenzoate <=> Diphosphate + Dihydropteroate (R03067, EC 2.5.1.15). Catalysed by dihydropteroate synthase: folP.
2-Oxo-3-hydroxy-4-phosphobutanoate <=> O-Phospho-4-hydroxy-L-threonine. O-Phospho-4-hydroxy-L-threonine + 2-Oxoglutarate <=> 2-Oxo-3-hydroxy-4-phosphobutanoate + L-Glutamate (R05085, EC 2.6.1.52). Catalysed by phosphoserine aminotransferase: serC (ACGY09_00240).
Pyridoxine phosphate => Pyridoxal phosphate. Pyridoxine phosphate + Oxygen <=> Hydrogen peroxide + Pyridoxal phosphate (R00278, EC 1.4.3.5). Catalysed by pyridoxamine 5'-phosphate oxidase: pdxH (ACGY09_08420).
Pantetheine 4'-phosphate => Dephospho-CoA. ATP + Pantetheine 4'-phosphate <=> Diphosphate + Dephospho-CoA (R03035, EC 2.7.7.3). Catalysed by pantetheine-phosphate adenylyltransferase: coaD (ACGY09_09245).
L-Glutamine => Carbamoyl phosphate. 2 ATP + L-Glutamine + HCO3- + H2O <=> 2 ADP + Orthophosphate + L-Glutamate + Carbamoyl phosphate (R00575, EC 6.3.5.5). Catalysed by carbamoyl-phosphate synthase large subunit: carB (ACGY09_24560); carbamoyl-phosphate synthase small subunit: carA (ACGY09_06905).
Orotate + 5-Phospho-alpha-D-ribose 1-diphosphate => Orotidine 5'-phosphate. Orotidine 5'-phosphate + Diphosphate <=> Orotate + 5-Phospho-alpha-D-ribose 1-diphosphate (R01870, EC 2.4.2.10). Catalysed by orotate phosphoribosyltransferase: pyrE (ACGY09_23265).
Orotidine 5'-phosphate => UMP. Orotidine 5'-phosphate <=> UMP + CO2 (R00965, EC 4.1.1.23). Catalysed by orotidine-5'-phosphate decarboxylase: pyrF (ACGY09_12205).
8-Amino-7-oxononanoate => 7,8-Diaminononanoate. S-Adenosyl-L-methionine + 8-Amino-7-oxononanoate <=> S-Adenosyl-4-methylthio-2-oxobutanoate + 7,8-Diaminononanoate (R03231, EC 2.6.1.62). Catalysed by adenosylmethionine---8-amino-7-oxononanoate aminotransferase: bioA (ACGY09_06055).
Dethiobiotin => Biotin. Dethiobiotin + Sulfur donor + 2 S-Adenosyl-L-methionine + 2 e- + 2 H+ <=> Biotin + 2 L-Methionine + 2 5'-Deoxyadenosine (R01078, EC 2.8.1.6). Catalysed by biotin synthase: bioB (ACGY09_08900).
Tyramine => gamma-Glutamyltyramine. ATP + Tyramine + L-Glutamate <=> ADP + Orthophosphate + gamma-Glutamyltyramine (R10902, EC 6.3.4.24). Catalysed by tyramine---L-glutamate ligase: ACGY09_18635.
3-[(1-Carboxyvinyl)oxy]benzoate => 6-Amino-6-deoxyfutalosine. S-Adenosyl-L-methionine + 3-[(1-Carboxyvinyl)oxy]benzoate + H2O <=> 6-Amino-6-deoxyfutalosine + L-Methionine + HCO3- (R10667, EC 2.5.1.120). Catalysed by aminodeoxyfutalosine synthase: mqnE (ACGY09_11570).
Dehypoxanthine futalosine => Cyclic dehypoxanthine futalosine. Dehypoxanthine futalosine + S-Adenosyl-L-methionine <=> Cyclic dehypoxanthine futalosine + 5'-Deoxyadenosine + L-Methionine (R08588, EC 1.21.98.1). Catalysed by cyclic dehypoxanthinyl futalosine synthase: mqnC (ACGY09_25330).
3-Aminopropanal => beta-Alanine. 3-Aminopropanal + NAD+ + H2O <=> beta-Alanine + NADH + H+ (R00904, EC 1.2.1.3). Catalysed by aldehyde dehydrogenase (NAD+): ACGY09_07395, ACGY09_16590, ACGY09_20780.
Phylloquinone => Phylloquinol. Phylloquinone + NADH + H+ <=> Phylloquinol + NAD+ (R03816, EC 1.6.5.2). Catalysed by NAD(P)H dehydrogenase (quinone): wrbA (ACGY09_01240).
Heme => Heme O. Heme + H2O + trans,trans-Farnesyl diphosphate <=> Heme O + Diphosphate (R07411, EC 2.5.1.141). Catalysed by heme o synthase: cyoE (ACGY09_08090).
GTP => 7,8-Dihydroneopterin 3'-triphosphate. GTP + H2O <=> 7,8-Dihydroneopterin 3'-triphosphate + Formate (R00424, EC 3.5.4.16). Catalysed by GTP cyclohydrolase IA: folE (ACGY09_11975).
Menaquinone => Menaquinol. Menaquinone + H+ + NADH <=> Menaquinol + NAD+ (R02964, EC 1.6.5.2). Catalysed by NAD(P)H dehydrogenase (quinone): wrbA.
Enzyme N6-(dihydrolipoyl)lysine <=> Enzyme N6-(lipoyl)lysine. Enzyme N6-(dihydrolipoyl)lysine + NAD+ <=> Enzyme N6-(lipoyl)lysine + NADH + H+ (R07618, EC 1.8.1.4). Catalysed by dihydrolipoyl dehydrogenase: lpdA (ACGY09_07015), lpdA (ACGY09_20035).
L-Methionine => S-Adenosyl-L-methionine. Orthophosphate + Diphosphate + S-Adenosyl-L-methionine <=> ATP + L-Methionine + H2O (R00177, EC 2.5.1.6). Catalysed by S-adenosylmethionine synthetase: metK (ACGY09_18115).

Other genes on the map:
folK (ACGY09_01200): 2-amino-4-hydroxy-6-hydroxymethyldihydropteridine diphosphokinase [K00950; EC 2.7.6.3]

Modules complete in this genome:
Adenine ribonucleotide biosynthesis, IMP => ADP,ATP (M00049)
Coenzyme A biosynthesis, pantothenate => CoA (M00120)
Heme biosynthesis, plants and bacteria, glutamate => heme (M00121)
Lipoic acid biosynthesis, plants and bacteria, octanoyl-ACP => dihydrolipoyl-E2/H (M00881)
